Exchange and demand reactions in an organism or community that the file does not name
Subsystem of C_saccharolyticum (cdanielmachado/carveme_paper), a genome-scale metabolic model of an organism or community that the file does not name. It holds 173 reactions.

Boundary reactions, extracellular space, both ways: D-Glucose; H2O; H+; 2 Hydroxymethyl phenol; 2-Phosphoglycolate; L-Leucine; 3'-AMP; 4-Aminobenzoate; L-Alanine; Chloride; 5-Dehydro-D-gluconate; Dextrin; L-Arabinose; 4-Aminobutanoate; Acetaldehyde; N-Acetyl-D-glucosamine; Acetate; Choline; N-Acetylmuramate; Phosphate; Riboflavin; Ammonium; Adenine; L-Malate; D-Alanyl-D-alanine; D-Alanine; L-Glutamine; Glycine; L-Threonine; L-Arginine; Allantoin; Cys-Gly; Maltose; Amylose (n=300 repeat units, alpha-1,4-glc); N-Acetyl-D-glucosamine(anhydrous)N-Acetylmuramic acid; D Arabinose; Fe3+; Arbutin; L-Lysine; Ornithine; L-Aspartate; Arsenite; Arsenate; Potassium; L-Proline; Beta-Alanine; Cellobiose; Methanol; Alpha Methyl D glucoside; Beta Methylglucoside; R R 2 3 Butanediol; Butyrate (n-C4:0); Calcium; 1,5-Diaminopentane; Choline sulfate; Citrate; L-Citrulline; Magnesium; Mn2+; Co2+; Zinc; Succinate; Formate; Oxalate; CO2; Cytosine; Cu2+; L-Glutamate; Diacetyl; Deoxyadenosine; Decanoate (n-C10:0); Deoxyribose; D-Serine; DTMP; D-Galacturonate; Ethanolamine; Ethanol; H2; Fe2+; Enterochelin; Fe-enterobactin; Folate; D-Fructose; Fructoselysine; D-Galactose; Galactitol; D-Glucosamine; Reduced glutathione; D-Gluconate; D Gluconate; D-Glucuronate; Glycerol 3-phosphate; D-Glyceraldehyde; Glycine betaine; Glycolate; Glycogen (n=1500 repeat units) (glc alpha 1,4/6 glc); Glycerol; Oxidized glutathione; Hydrogen peroxide; Guanine; Hydrogen sulfide; Protoheme; L-Histidine; 4-Hydroxyphenylacetate; Hydroquinone; Hypoxanthine; Taurine; Isobutyrate; Indole 3 acetaldehyde; L-Idonate; L-Isoleucine; Lactose; Lipoate; L-Lactate; Maltohexaose; Maltotetraose; D-Mannose 1-phosphate; D-Mannose; Mannotetraose; Two linked disacharide pentapeptide murein units (uncrosslinked, middle of chain); Two disacharide linked murein units, pentapeptide crosslinked tetrapeptide (A2pm->D-ala) (middle of chain); Two disacharide linked murein units, pentapeptide corsslinked tripeptide (A2pm->A2pm) (middle of chain); Three linked disacharide pentapeptide murein units (uncrosslinked, middle of chain); Three disacharide linked murein units (pentapeptide crosslinked tetrapeptide (A2pm->D-ala) tetrapeptide corsslinked tetrapeptide (A2pm->D-ala)) (middle of chain); Two disacharide linked murein units, tetrapeptide corsslinked tetrapeptide (A2pm->D-ala) (middle of chain); Three disacharide linked murein units (tetrapeptide crosslinked tetrapeptide (A2pm->D-ala) & tetrapeptide corsslinked tetrapeptide (A2pm->D-ala)) (middle of chain); Two linked disacharide pentapeptide and tetrapeptide murein units (uncrosslinked, middle of chain); Two linked disacharide tetrapeptide murein units (uncrosslinked, middle of chain); Two linked disacharide tetrapeptide and tripeptide murein units (uncrosslinked, middle of chain); Two linked disacharide pentapeptide and tripeptide murein units (uncrosslinked, middle of chain); Melibiose; L-Methionine; L-Methionine Sulfoxide; L-methionine-R-sulfoxide; L methionine R oxide; Molybdate; Undecaprenyl-diphospho-N-acetylmuramoyl-(N-acetylglucosamine)-L-ala-D-glu-meso-2,6-diaminopimeloyl-D-ala-D-ala; Undecaprenyl diphosphate; Nitrite; Nitrate; Undecaprenyl diphosphate galactose-rhamnose-mannose-abequose-acetyl; Octanoate (n-C8:0); (R)-Pantothenate; Propionate (n-C3:0); Psicoselysine; Putrescine; Pyridoxine; Pyruvate; Sulfate; Urate.
Boundary reactions, extracellular space, both ways: L-Valine; Raffinose; Spermidine; Urea; D-Ribose; L-Rhamnose; Salicin; Sulfur; Sucrose; Trimethylamine; Trimethylamine N-oxide; Toluene; Thiosulfate; Undecaprenyl phosphate; Uracil; Xanthine; D-Xylose; L-Xylulose.
Boundary reactions, cytosol, leaves the system: 4-Hydroxy-benzyl alcohol; 5'-deoxyribose; 4-hydroxy-5-methyl-3(2H)-furanone; Lipoate (protein bound); Molybdate.